Organism: Bos taurus
Category: Metabolic

## Reactions and transport
1. NADH + Dihydroxyacetone phosphate + Hydrogen Ion => NAD + Glycerol 3-phosphate; enzyme: Glycerol-3-phosphate dehydrogenase [NAD(+)], cytoplasmic (GPD1)
2. Heneicosanoyl-CoA + Glycerol 3-phosphate => Coenzyme A + LPA(21:0/0:0); enzyme: Dihydroxyacetone phosphate acyltransferase (GNPAT)
3. Transport: LPA(21:0/0:0) [Mitochondrial Outer Membrane] => LPA(21:0/0:0) [Endoplasmic Reticulum Membrane]
4. LPA(21:0/0:0) + Tridecanoyl-CoA => Coenzyme A + PA(21:0/13:0); enzyme: 1-acyl-sn-glycerol-3-phosphate acyltransferase alpha (AGPAT1)
5. Water + PA(21:0/13:0) => Phosphate + DG(21:0/13:0/0:0); enzyme: Lipin 1 (LPIN1)
6. Isododecanoyl-CoA + DG(21:0/13:0/0:0) => Coenzyme A + TG(21:0/13:0/i-12:0); enzyme: Diacylglycerol O-acyltransferase 1 (DGAT1)

## Linked pathways
Glycolysis via Dihydroxyacetone phosphate

## Proteins
Glycerol-3-phosphate dehydrogenase [NAD(+)], cytoplasmic (GPD1, Q5EA88); Dihydroxyacetone phosphate acyltransferase (GNPAT, A4IF87); Lipin 1 (LPIN1, E1BPE8); Diacylglycerol O-acyltransferase 1 (DGAT1, Q8MK44); 1-acyl-sn-glycerol-3-phosphate acyltransferase alpha (AGPAT1, Q95JH2)

## Metabolites
Coenzyme A; DG(21:0/13:0/0:0); Dihydroxyacetone phosphate; Glycerol 3-phosphate; Heneicosanoyl-CoA; Hydrogen Ion; Isododecanoyl-CoA; LPA(21:0/0:0); NAD; NADH; PA(21:0/13:0); Phosphate; TG(21:0/13:0/i-12:0); Tridecanoyl-CoA; Water

## Summary
A triglyceride (TG, triacylglycerol, TAG, or triacylglyceride) is an ester derived from glycerol and three fatty acids. Triglycerides are the main constituents of body fat in humans and other animals, as well as vegetable fat. They are also present in the blood to enable the bidirectional transference of adipose fat and blood glucose from the liver, and are a major component of human skin oils (Wikipedia). De novo biosynthesis of triglycerides is also known as the phosphatidic acid pathway, and it is mainly associated with the liver and adipose tissue. All membrane-localized enzymes are coloured dark green in the image. First, dihydroxyacetone phosphate (or glycerone phosphate) from glycolysis is used by the cytosolic enzyme glycerol-3-phosphate dehydrogenase [NAD(+)] to synthesize sn-glycerol 3-phosphate. Second, the mitochondrial outer membrane enzyme glycerol-3-phosphate acyltransferase esterifies an acyl-group to the sn-1 position of sn-glycerol 3-phosphate to form 1-acyl-sn-glycerol 3-phosphate (lysophosphatidic acid or LPA). The next three steps are localized to the endoplasmic reticulum membrane. The enzyme 1-acyl-sn-glycerol-3-phosphate acyltransferase converts LPA into phosphatidic acid (1,2-diacyl-sn-glycerol 3-phosphate) by esterifying an acyl-group to the sn-2 position of the glycerol backbone. Next, magnesium-dependent phosphatidate phosphatase catalyzes the conversion of phosphatidic acid into diacylglycerol. Last, the enzyme diacylglycerol O-acyltransferase synthesizes triacylglycerol from diacylglycerol and a fatty acyl-CoA.

Pathway: De Novo Triacylglycerol Biosynthesis TG(21:0/13:0/i-12:0) (SMP0109459, PW110502)